Hyphomicrobium-nitrativorans (paromita98/RECONSTRUCTION-OF-GENOME-SCALE-METABOLIC-MODEL): biotin biosynthesis from 8-amino-7-oxononanoate I
Organism: Hyphomicrobium nitrativorans
3 reactions and 3 genes.

1. S-Adenosyl-L-methionine:8-amino-7-oxononanoate aminotransferase (rxn02312_c0), EC 2.6.1.62
   S-Adenosyl-L-methionine + 8-Amino-7-oxononanoate ⇌ 7-8-Diaminononanoate + S-Adenosyl-4-methylthio-2-oxobutanoate  (cytosol)
   Genes: NC_022997_1_1143091_1141856

2. 7,8-Diaminononanoate:carbon-dioxide cyclo-ligase (rxn02277_c0), EC 6.3.3.3
   CO2 + ATP + 7-8-Diaminononanoate → 3 H+ + ADP + Phosphate + Dethiobiotin  (cytosol)
   Genes: NC_022997_1_1143732_1143112

3. Dethiobiotin:sulfur sulfurtransferase (rxn05927_c0), EC 2.8.1.6
   2 S-Adenosyl-L-methionine + S + Dethiobiotin + 2 Reducedferredoxin → 2 L-Methionine + BIOT + 2 5'-Deoxyadenosine + 2 Oxidizedferredoxin  (cytosol)
   Genes: NC_022997_1_1145926_1144949

Genes: NC_022997_1_1143732_1143112, NC_022997_1_1143091_1141856, NC_022997_1_1145926_1144949